Glycerophospholipid metabolism in an organism or community that the file does not name
Subsystem of model (Unsaif/metabolic_modelling_advancements), a genome-scale metabolic model of an organism or community that the file does not name. It holds 72 reactions and 24 genes.
The model file names no subsystems; reactions are grouped by the subsystem or pathway that their identifiers have in BiGG, VMH, KEGG or MetaCyc, so a group may be only a fragment of its pathway.

- 2-Acyl-sn-glycero-3-phosphoethanolamine (n-C12:0) + ATP + Dodecanoate (n-C12:0) => AMP + Phosphatidylethanolamine (didodecanoyl, n-C12:0) + Diphosphate in the cytosol. 2-acyl-glycerophospho-ethanolamine acyltransferase (n-C12:0), no gene assigned.
- 2-Acyl-sn-glycero-3-phosphoethanolamine (n-C14:0) + ATP + Tetradecanoate (n-C14:0) => AMP + Phosphatidylethanolamine (ditetradecanoyl, n-C14:0) + Diphosphate in the cytosol. 2-acyl-glycerophospho-ethanolamine acyltransferase (n-C14:0), no gene assigned.
- 2-Acyl-sn-glycero-3-phosphoethanolamine (n-C14:1) + ATP + Tetradecenoate (n-C14:1) => AMP + Phosphatidylethanolamine (ditetradec-7-enoyl, n-C14:1) + Diphosphate in the cytosol. 2-acyl-glycerophospho-ethanolamine acyltransferase (n-C14:1), no gene assigned.
- 2-Acyl-sn-glycero-3-phosphoethanolamine (n-C16:1) + ATP + Hexadecenoate (n-C16:1) => AMP + Phosphatidylethanolamine (dihexadec-9enoyl, n-C16:1) + Diphosphate in the cytosol. 2-acyl-glycerophospho-ethanolamine acyltransferase (n-C16:1), no gene assigned.
- 2-Acyl-sn-glycero-3-phosphoethanolamine (n-C18:1) + ATP + Octadecenoate (n-C18:1) => AMP + Phosphatidylethanolamine (dioctadec-11-enoyl, n-C18:1) + Diphosphate in the cytosol. 2-acyl-glycerophospho-ethanolamine acyltransferase (n-C18:1), no gene assigned.
- 2-Acyl-sn-glycero-3-phosphoglycerol (n-C12:0) + ATP + Dodecanoate (n-C12:0) => AMP + Phosphatidylglycerol (didodecanoyl, n-C12:0) + Diphosphate in the cytosol. 2-acyl-glycerophospho-glycerol acyltransferase (n-C12:0), no gene assigned.
- 2-Acyl-sn-glycero-3-phosphoglycerol (n-C14:0) + ATP + Tetradecanoate (n-C14:0) => AMP + Phosphatidylglycerol (ditetradecanoyl, n-C14:0) + Diphosphate in the cytosol. 2-acyl-glycerophospho-glycerol acyltransferase (n-C14:0), no gene assigned.
- 2-Acyl-sn-glycero-3-phosphoglycerol (n-C14:1) + ATP + Tetradecenoate (n-C14:1) => AMP + Phosphatidylglycerol (ditetradec-7-enoyl, n-C14:1) + Diphosphate in the cytosol. 2-acyl-glycerophospho-glycerol acyltransferase (n-C14:1), no gene assigned.
- 2-Acyl-sn-glycero-3-phosphoglycerol (n-C16:1) + ATP + Hexadecenoate (n-C16:1) => AMP + Phosphatidylglycerol (dihexadec-9-enoyl, n-C16:1) + Diphosphate in the cytosol. 2-acyl-glycerophospho-glycerol acyltransferase (n-C16:1), no gene assigned.
- 2-Acyl-sn-glycero-3-phosphoglycerol (n-C18:1) + ATP + Octadecenoate (n-C18:1) => AMP + Phosphatidylglycerol (dioctadec-11-enoyl, n-C18:1) + Diphosphate in the cytosol. 2-acyl-glycerophospho-glycerol acyltransferase (n-C18:1), no gene assigned.
- 1,2-Diacyl-sn-glycerol (didodecanoyl, n-C12:0) + ATP => ADP + H+ + 1,2-didodecanoyl-sn-glycerol 3-phosphate in the cytosol. Diacylglycerol kinase (n-C12:0), no gene assigned.
- CTP + H+ + 1,2-didodecanoyl-sn-glycerol 3-phosphate => CDP-1,2-didodecanoylglycerol + Diphosphate in the cytosol. CDP-diacylglycerol synthetase (n-C12:0) (EC 2.7.7.41), encoded by NP_217353.1.
- CDP-1,2-didodecanoylglycerol + H2O => CMP + 2 H+ + 1,2-didodecanoyl-sn-glycerol 3-phosphate in the cytosol. CDP-Diacylglycerol pyrophostatase (n-C12:0) (EC 3.6.1.26), no gene assigned.
- 1,2-Diacyl-sn-glycerol (ditetradecanoyl, n-C14:0) + ATP => ADP + H+ + 1,2-ditetradecanoyl-sn-glycerol 3-phosphate in the cytosol. Diacylglycerol kinase (n-C14:0), no gene assigned.
- CTP + H+ + 1,2-ditetradecanoyl-sn-glycerol 3-phosphate => CDP-1,2-ditetradecanoylglycerol + Diphosphate in the cytosol. CDP-diacylglycerol synthetase (n-C14:0) (EC 2.7.7.41), encoded by NP_217353.1.
- CDP-1,2-ditetradecanoylglycerol + H2O => CMP + 2 H+ + 1,2-ditetradecanoyl-sn-glycerol 3-phosphate in the cytosol. CDP-Diacylglycerol pyrophostatase (n-C14:0) (EC 3.6.1.26), no gene assigned.
- 1,2-Diacyl-sn-glycerol (ditetradec-7-enoyl, n-C14:1) + ATP => ADP + H+ + 1,2-ditetradec-7-enoyl-sn-glycerol 3-phosphate in the cytosol. Diacylglycerol kinase (n-C14:1), no gene assigned.
- 1,2-Diacyl-sn-glycerol (dihexadec-9-enoyl, n-C16:1) + ATP => ADP + H+ + 1,2-dihexadec-9-enoyl-sn-glycerol 3-phosphate in the cytosol. Diacylglycerol kinase (n-C16:1), no gene assigned.
- CTP + H+ + 1,2-dihexadec-9-enoyl-sn-glycerol 3-phosphate => CDP-1,2-dihexadec-9-enoylglycerol + Diphosphate in the cytosol. CDP-diacylglycerol synthetase (n-C16:1) (EC 2.7.7.41), encoded by NP_217353.1.
- CDP-1,2-dihexadec-9-enoylglycerol + H2O => CMP + 2 H+ + 1,2-dihexadec-9-enoyl-sn-glycerol 3-phosphate in the cytosol. CDP-Diacylglycerol pyrophostatase (n-C16:1) (EC 3.6.1.26), no gene assigned.
- 1,2-Diacyl-sn-glycerol (dioctadecanoyl, n-C18:0) + ATP => ADP + H+ + 1,2-dioctadecanoyl-sn-glycerol 3-phosphate in the cytosol. Diacylglycerol kinase (n-C18:0), no gene assigned.
- CTP + H+ + 1,2-dioctadecanoyl-sn-glycerol 3-phosphate => CDP-1,2-dioctadecanoylglycerol + Diphosphate in the cytosol. CDP-diacylglycerol synthetase (n-C18:0) (EC 2.7.7.41), encoded by NP_217353.1.
- CDP-1,2-dioctadecanoylglycerol + L-Serine => CMP + H+ + Phosphatidylserine (dioctadecanoyl, n-C18:0) in the cytosol. Phosphatidylserine syntase (n-C18:0) (EC 2.7.8.8), encoded by NP_214950.1.
- H+ + Phosphatidylserine (dioctadecanoyl, n-C18:0) => CO2 + Phosphatidylethanolamine (dioctadecanoyl, n-C18:0) in the cytosol. Phosphatidylserine decarboxylase (n-C18:0) (EC 4.1.1.65), encoded by NP_214951.1.
- 1,2-Diacyl-sn-glycerol (dioctadec-11-enoyl, n-C18:1) + ATP => ADP + H+ + 1,2-dioctadec-11-enoyl-sn-glycerol 3-phosphate in the cytosol. Diacylglycerol kinase (n-C18:1), no gene assigned.
- CTP + H+ + 1,2-dioctadec-11-enoyl-sn-glycerol 3-phosphate => CDP-1,2-dioctadec-11-enoylglycerol + Diphosphate in the cytosol. CDP-diacylglycerol synthetase (n-C18:1) (EC 2.7.7.41), encoded by NP_217353.1.
- CDP-1,2-dioctadec-11-enoylglycerol + H2O => CMP + 2 H+ + 1,2-dioctadec-11-enoyl-sn-glycerol 3-phosphate in the cytosol. CDP-Diacylglycerol pyrophostatase (n-C18:1) (EC 3.6.1.26), no gene assigned.
- 2-Acyl-sn-glycero-3-phosphoethanolamine (n-C16:0) + H2O => Sn-Glycero-3-phosphoethanolamine + H+ + Hexadecanoate (n-C16:0) in the cytosol. Lysophospholipase L2 (2-acylglycerophosphoethanolamine, n-C16:0) (EC 3.1.1.5), encoded by NP_214697.2.
- Sn-Glycero-3-phosphoethanolamine + H2O => Ethanolamine + Glycerol 3-phosphate + H+ in the cytosol. Glycerophosphodiester phosphodiesterase (Glycerophosphoethanolamine) (EC 3.1.4.46), encoded by NP_214831.1 or NP_216793.1 or NP_218359.1.
- Glycerol 3-phosphate + Palmitoyl-ACP (n-C16:0ACP) => 1-hexadecanoyl-sn-glycerol 3-phosphate + Acyl carrier protein in the cytosol. Glycerol-3-phosphate acyltransferase (C16:0) (EC 2.3.1.15), encoded by NP_216067.1.
- 1-hexadecanoyl-sn-glycerol 3-phosphate + Palmitoyl-ACP (n-C16:0ACP) => Acyl carrier protein + 1,2-dihexadecanoyl-sn-glycerol 3-phosphate in the cytosol. 1-hexadecanoyl-sn-glycerol 3-phosphate O-acyltransferase (n-C16:0) (EC 2.3.1.51), encoded by NP_215016.1 or NP_216698.1 or NP_216999.1 or NP_217542.1.
- CTP + H+ + 1,2-dihexadecanoyl-sn-glycerol 3-phosphate => CDP-1,2-dihexadecanoylglycerol + Diphosphate in the cytosol. CDP-diacylglycerol synthetase (n-C16:0) (EC 2.7.7.41), encoded by NP_217353.1 or NP_217397.1.
- CDP-1,2-dihexadecanoylglycerol + H2O => CMP + 2 H+ + 1,2-dihexadecanoyl-sn-glycerol 3-phosphate in the cytosol. CDP-Diacylglycerol pyrophostatase (n-C16:0) (EC 3.6.1.26), encoded by NP_216805.1.
- H2O + 1,2-dihexadecanoyl-sn-glycerol 3-phosphate => 1,2-Diacyl-sn-glycerol (dihexadecanoyl, n-C16:0) + Phosphate in the cytosol. Phosphatidate phosphatase (n-C16:0) (EC 3.1.3.4), encoded by NP_216866.1.
- 1,2-Diacyl-sn-glycerol (dihexadecanoyl, n-C16:0) + ATP => ADP + H+ + 1,2-dihexadecanoyl-sn-glycerol 3-phosphate in the cytosol. Diacylglycerol kinase (n-C16:0) (EC 2.7.1.107), encoded by NP_215013.1.
- CDP-1,2-dihexadecanoylglycerol + Myo-Inositol => CMP + H+ + Phosphatidyl 1D myo inositol in the cytosol. CDPPT160, encoded by YP_177894.1.
- CDP-1,2-dihexadecanoylglycerol + Glycerol 3-phosphate => CMP + H+ + Phosphatidylglycerophosphate (dihexadecanoyl, n-C16:0) in the cytosol. Phosphatidylglycerol synthase (n-C16:0) (EC 2.7.8.5), encoded by NP_216338.1 or NP_217262.1.
- H2O + Phosphatidylglycerophosphate (dihexadecanoyl, n-C16:0) => Phosphatidylglycerol (dihexadecanoyl, n-C16:0) + Phosphate in the cytosol. Phosphatidylglycerol phosphate phosphatase (n-C16:0) (EC 3.1.3.27), no gene assigned.
- CDP-1,2-dihexadecanoylglycerol + L-Serine => CMP + H+ + Phosphatidylserine (dihexadecanoyl, n-C16:0) in the cytosol. Phosphatidylserine syntase (n-C16:0) (EC 2.7.8.8), encoded by NP_214950.1.
- H+ + Phosphatidylserine (dihexadecanoyl, n-C16:0) => CO2 + Phosphatidylethanolamine (dihexadecanoyl, n-C16:0) in the cytosol. Phosphatidylserine decarboxylase (n-C16:0) (EC 4.1.1.65), encoded by NP_214951.1.
- Glycerol 3-phosphate + Octadecanoyl-ACP (n-C18:0ACP) => 1-octadecanoyl-sn-glycerol 3-phosphate + Acyl carrier protein in the cytosol. Glycerol-3-phosphate acyltransferase (C18:0) (EC 2.3.1.15), no gene assigned.
- 1-octadecanoyl-sn-glycerol 3-phosphate + Octadecanoyl-ACP (n-C18:0ACP) => Acyl carrier protein + 1,2-dioctadecanoyl-sn-glycerol 3-phosphate in the cytosol. 1-octadecanoyl-sn-glycerol 3-phosphate O-acyltransferase (n-C18:0) (EC 2.3.1.51), encoded by NP_215016.1 or NP_217542.1.
- Glycerol 3-phosphate + NAD+ <=> Dihydroxyacetone phosphate + H+ + NADH in the cytosol. Glycerol-3-phosphate dehydrogenase (NAD) (EC 1.1.1.94), encoded by NP_215078.1 or NP_216765.1 or NP_217498.1 or NP_217819.1.
- 2-Acyl-sn-glycero-3-phosphoethanolamine (n-C18:0) + H2O => Sn-Glycero-3-phosphoethanolamine + H+ + Octadecanoate (n-C18:0) in the cytosol. Lysophospholipase L2 (2-acylglycerophosphoethanolamine, n-C18:0) (EC 3.1.1.5), encoded by NP_214697.2.
- 2-Acyl-sn-glycero-3-phosphoglycerol (n-C18:0) + ATP + Octadecanoate (n-C18:0) => AMP + Phosphatidylglycerol (dioctadecanoyl, n-C18:0) + Diphosphate in the cytosol. 2-acyl-glycerophospho-glycerol acyltransferase (n-C18:0), no gene assigned.
- 2-Acyl-sn-glycero-3-phosphoglycerol (n-C16:0) + H2O => Glycerophosphoglycerol + H+ + Hexadecanoate (n-C16:0) in the cytosol. Lysophospholipase L2 (2-acylglycerophosphoglycerol, n-C16:0), no gene assigned.
- Glycerophosphoglycerol + H2O => Glycerol + Glycerol 3-phosphate + H+ in the cytosol. Glycerophosphodiester phosphodiesterase (Glycerophosphoglycerol) (EC 3.1.4.46), encoded by NP_216793.1.
- H2O + 1,2-didodecanoyl-sn-glycerol 3-phosphate => 1,2-Diacyl-sn-glycerol (didodecanoyl, n-C12:0) + Phosphate in the periplasm. Phosphatidate phosphatase (periplasmic, n-C12:0), no gene assigned.
- H2O + 1,2-ditetradecanoyl-sn-glycerol 3-phosphate => 1,2-Diacyl-sn-glycerol (ditetradecanoyl, n-C14:0) + Phosphate in the periplasm. Phosphatidate phosphatase (periplasmic, n-C14:0), no gene assigned.
- H2O + 1,2-ditetradec-7-enoyl-sn-glycerol 3-phosphate => 1,2-Diacyl-sn-glycerol (ditetradec-7-enoyl, n-C14:1) + Phosphate in the periplasm. Phosphatidate phosphatase (periplasmic, n-C14:1), no gene assigned.
- H2O + 1,2-dihexadec-9-enoyl-sn-glycerol 3-phosphate => 1,2-Diacyl-sn-glycerol (dihexadec-9-enoyl, n-C16:1) + Phosphate in the periplasm. Phosphatidate phosphatase (periplasmic, n-C16:1), no gene assigned.
- H2O + 1,2-dioctadecanoyl-sn-glycerol 3-phosphate => 1,2-Diacyl-sn-glycerol (dioctadecanoyl, n-C18:0) + Phosphate in the periplasm. Phosphatidate phosphatase (periplasmic, n-C18:0), no gene assigned.
- H2O + 1,2-dioctadec-11-enoyl-sn-glycerol 3-phosphate => 1,2-Diacyl-sn-glycerol (dioctadec-11-enoyl, n-C18:1) + Phosphate in the periplasm. Phosphatidate phosphatase (periplasmic, n-C18:1), no gene assigned.
- H2O + Phosphatidylethanolamine (didodecanoyl, n-C12:0) => 2-Acyl-sn-glycero-3-phosphoethanolamine (n-C12:0) + Dodecanoate (n-C12:0) + H+ in the periplasm. Phospholipase A1 (phosphatidylethanolamine, n-C12:0) (periplasm), no gene assigned.
- H2O + Phosphatidylethanolamine (ditetradecanoyl, n-C14:0) => 2-Acyl-sn-glycero-3-phosphoethanolamine (n-C14:0) + H+ + Tetradecanoate (n-C14:0) in the periplasm. Phospholipase A1 (phosphatidylethanolamine, n-C14:0) (periplasm), no gene assigned.
- H2O + Phosphatidylethanolamine (ditetradec-7-enoyl, n-C14:1) => 2-Acyl-sn-glycero-3-phosphoethanolamine (n-C14:1) + H+ + Tetradecenoate (n-C14:1) in the periplasm. Phospholipase A1 (phosphatidylethanolamine, n-C14:1) (periplasm), no gene assigned.
- H2O + Phosphatidylethanolamine (dihexadecanoyl, n-C16:0) => 2-Acyl-sn-glycero-3-phosphoethanolamine (n-C16:0) + H+ + Hexadecanoate (n-C16:0) in the periplasm. Phospholipase A1 (phosphatidylethanolamine, n-C16:0) (periplasm) (EC 3.1.1.32), no gene assigned.
- H2O + Phosphatidylethanolamine (dihexadec-9enoyl, n-C16:1) => 2-Acyl-sn-glycero-3-phosphoethanolamine (n-C16:1) + H+ + Hexadecenoate (n-C16:1) in the periplasm. Phospholipase A1 (phosphatidylethanolamine, n-C16:1) (periplasm), no gene assigned.
- H2O + Phosphatidylethanolamine (dioctadecanoyl, n-C18:0) => 2-Acyl-sn-glycero-3-phosphoethanolamine (n-C18:0) + H+ + Octadecanoate (n-C18:0) in the periplasm. Phospholipase A1 (phosphatidylethanolamine, n-C18:0) (periplasm) (EC 3.1.1.32), no gene assigned.
- H2O + Phosphatidylethanolamine (dioctadec-11-enoyl, n-C18:1) => 2-Acyl-sn-glycero-3-phosphoethanolamine (n-C18:1) + H+ + Octadecenoate (n-C18:1) in the periplasm. Phospholipase A1 (phosphatidylethanolamine, n-C18:1) (periplasm), no gene assigned.
- H2O + Phosphatidylglycerol (didodecanoyl, n-C12:0) => 2-Acyl-sn-glycero-3-phosphoglycerol (n-C12:0) + Dodecanoate (n-C12:0) + H+ in the periplasm. Phospholipase A1 (phosphatidylglycerol, n-C12:0) (periplasm), no gene assigned.
- H2O + Phosphatidylglycerol (ditetradecanoyl, n-C14:0) => 2-Acyl-sn-glycero-3-phosphoglycerol (n-C14:0) + H+ + Tetradecanoate (n-C14:0) in the periplasm. Phospholipase A1 (phosphatidylglycerol, n-C14:0) (periplasm), no gene assigned.
- H2O + Phosphatidylglycerol (ditetradec-7-enoyl, n-C14:1) => 2-Acyl-sn-glycero-3-phosphoglycerol (n-C14:1) + H+ + Tetradecenoate (n-C14:1) in the periplasm. Phospholipase A1 (phosphatidylglycerol, n-C14:1) (periplasm), no gene assigned.
- H2O + Phosphatidylglycerol (dihexadecanoyl, n-C16:0) => 2-Acyl-sn-glycero-3-phosphoglycerol (n-C16:0) + H+ + Hexadecanoate (n-C16:0) in the periplasm. Phospholipase A1 (phosphatidylglycerol, n-C16:0) (periplasm), no gene assigned.
- H2O + Phosphatidylglycerol (dihexadec-9-enoyl, n-C16:1) => 2-Acyl-sn-glycero-3-phosphoglycerol (n-C16:1) + H+ + Hexadecenoate (n-C16:1) in the periplasm. Phospholipase A1 (phosphatidylglycerol, n-C16:1) (periplasm), no gene assigned.
- H2O + Phosphatidylglycerol (dioctadecanoyl, n-C18:0) => 2-Acyl-sn-glycero-3-phosphoglycerol (n-C18:0) + H+ + Octadecanoate (n-C18:0) in the periplasm. Phospholipase A1 (phosphatidylglycerol, n-C18:0) (periplasm), no gene assigned.
- H2O + Phosphatidylglycerol (dioctadec-11-enoyl, n-C18:1) => 2-Acyl-sn-glycero-3-phosphoglycerol (n-C18:1) + H+ + Octadecenoate (n-C18:1) in the periplasm. Phospholipase A1 (phosphatidylglycerol, n-C18:1) (periplasm), no gene assigned.
- 5 H+ + 3 NADH + Sulfite => 3 H2O + Hydrogen sulfide + 3 NAD+ in the cytosol. Sulfite reductase, encoded by NP_216907.1.
- H2O + Cdp diacylglycerol (C16:0, C19:0) => CMP + 2 H+ + 1,2-sn-glycerol 3-phosphate in the cytosol. CDP-Diacylglycerol pyrophostatase (C16:0, C19:0), encoded by NP_216805.1.
- CTP + H+ + 1,2-sn-glycerol 3-phosphate => Diphosphate + Cdp diacylglycerol (C16:0, C19:0) in the cytosol. CDP-diacylglycerol synthetase (C16:0, C19:0), encoded by NP_217397.1.
- H2O + Cdp diacylglycerol (C19:0, C19:0) => CMP + 2 H+ + 1,2-sn-glycerol 3-phosphate in the cytosol. CDAPPA190, encoded by NP_216805.1.
- CTP + H+ + 1,2-sn-glycerol 3-phosphate => Diphosphate + Cdp diacylglycerol (C19:0, C19:0) in the cytosol. DASYN190190, encoded by NP_217397.1.